SRR9219909.asm1 (Gibbons-Lab/2021_microbiome_course_data): Cysteine Metabolism
Organism: an organism or community that the file does not name
13 reactions and 13 genes.
The model file names no subsystems; reactions are grouped by the subsystem or pathway that their identifiers have in BiGG, VMH, KEGG or MetaCyc, so a group may be only a fragment of its pathway.

1. 3-sulfino-alanine transaminase (irreversible), EC 2.6.1.1
   3-Sulfino-L-alanine + 2-Oxoglutarate + H+ <-> 3-Sulfinopyruvate + L-Glutamate  (cytosol)
   Genes: k141_134_202

2. Alanyl aminopeptidase (cys-gly), EC 3.4.11.1, 3.4.11.2, 3.4.11.23, 3.4.13.-, 3.4.13.18
   Cys Gly + H2O -> L-Cysteine + Glycine  (cytosol)
   Genes: k141_121_19 or k141_139_115

3. Cysteine Desulfhydrase, EC 4.4.1.1, 4.4.1.28, 4.4.1.8
   L-Cysteine + H2O -> Hydrogen sulfide + Ammonium + Pyruvate  (cytosol)
   Genes: k141_139_213 or k141_247_17 or k141_247_189 or k141_247_40

4. Cysteine synthase, EC 2.5.1.47, 2.5.1.65
   O-Acetyl-L-serine + Hydrogen sulfide -> Acetate + L-Cysteine + H+  (cytosol)
   Genes: k141_247_155 or k141_247_16

5. Cysteine desulfurase
   L-Cysteine <-> L-Alanine + Sulfur  (cytosol)
   Genes: k141_247_278

6. Cysteine transaminase, EC 2.6.1.1, 2.6.1.3
   2-Oxoglutarate + L-Cysteine -> L-Glutamate + Mercaptopyruvate  (cytosol)
   Genes: k141_134_202 or k141_139_259

7. Cysteine synthase, EC 2.5.1.47, 2.5.1.65
   O-Acetyl-L-serine + Hydrogen sulfide -> Acetate + L-Cysteine + H+  (cytosol)
   Genes: k141_247_16

8. ASPA2
   3-Sulfino-L-alanine + 2-Oxoglutarate + H+ -> 3-Sulfinopyruvate + L-Glutamate  (cytosol)
   Genes: k141_134_202

9. Phosphoadenylyl-sulfate reductase (thioredoxin), EC 1.8.4.8
   3'-Phosphoadenylyl sulfate + Reduced thioredoxin -> 2 H+ + Adenosine 3',5'-bisphosphate + Sulfite + Oxidized thioredoxin  (cytosol)
   Genes: k141_45_41

10. Serine O-acetyltransferase, EC 2.3.1.30
   Acetyl-CoA + L-Serine <-> O-Acetyl-L-serine + Coenzyme A  (cytosol)

11. Cysteine synthase  Thiosulfate, EC 2.5.1.47, 2.5.1.49, 4.2.99.8
   O-Acetyl-L-serine + Reduced thioredoxin + Thiosulfate -> Acetate + L-Cysteine + H+ + Sulfite + Oxidized thioredoxin  (cytosol)
   Genes: k141_247_155 or k141_247_16

12. O-acetyl-L-serine sulfhydrylase, EC 2.5.1.47
   O-Acetyl-L-serine + Thiosulfate -> Acetate + S-Sulfo-L-cysteine  (cytosol)
   Genes: k141_247_16 or k141_255_1

13. S-sulfo-L-cysteine sulfite lyase
   2 Reduced glutathione + S-Sulfo-L-cysteine -> L-Cysteine + Oxidized glutathione + H+ + Sulfite  (cytosol)

Genes: k141_134_202, k141_247_155, k141_247_16, k141_121_19, k141_139_115, k141_139_213, k141_247_17, k141_247_189, k141_247_40, k141_247_278, k141_139_259, k141_45_41, k141_255_1